Metabolic pathways - Yersinia pestis A1122 (part 1 of 9)
KEGG pathway ypt01100
Organism: Yersinia pestis A1122 (Prokaryotes > Bacteria > Enterobacteria > Yersinia)
The steps and any description are KEGG's general ones. This genome's genes are matched to them by orthology.
Class: Pathway map

Fatty acid biosynthesis, elongation (module M00083, complete in this genome)
Step 1: Acetyl-[acyl-carrier protein] + Malonyl-[acyl-carrier protein] <=> Acetoacetyl-[acp]. Acetyl-[acyl-carrier protein] + Malonyl-[acyl-carrier protein] <=> Acetoacetyl-[acp] + CO2 + Acyl-carrier protein (R04355, EC 2.3.1.179, 2.3.1.41). Catalysed by 3-oxoacyl-[acyl-carrier-protein] synthase I: A1122_12260, A1122_18645; 3-oxoacyl-[acyl-carrier-protein] synthase II: A1122_17880, A1122_19280.
Step 2: Acetoacetyl-[acp] <=> (3R)-3-Hydroxybutanoyl-[acyl-carrier protein]. (3R)-3-Hydroxybutanoyl-[acyl-carrier protein] + NADP+ <=> Acetoacetyl-[acp] + NADPH + H+ (R04533, EC 1.1.1.100). Catalysed by 3-oxoacyl-[acyl-carrier protein] reductase: fabG (A1122_17890), A1122_18640.
Step 3: (3R)-3-Hydroxybutanoyl-[acyl-carrier protein] <=> But-2-enoyl-[acyl-carrier protein]. (3R)-3-Hydroxybutanoyl-[acyl-carrier protein] <=> But-2-enoyl-[acyl-carrier protein] + H2O (R04428, EC 4.2.1.59). Catalysed by 3-hydroxyacyl-[acyl-carrier protein] dehydratase / trans-2-decenoyl-[acyl-carrier protein] isomerase: A1122_18780; 3-hydroxyacyl-[acyl-carrier-protein] dehydratase: A1122_18650, fabZ (A1122_20745).
Step 4: But-2-enoyl-[acyl-carrier protein] <=> Butyryl-[acp]. Butyryl-[acp] + NAD+ <=> But-2-enoyl-[acyl-carrier protein] + NADH + H+ (R04429, EC 1.3.1.9). Catalysed by enoyl-[acyl-carrier protein] reductase / trans-2-enoyl-CoA reductase (NAD+): A1122_05295.
Step 5: Butyryl-[acp] + Malonyl-[acyl-carrier protein] <=> 3-Oxohexanoyl-[acp]. Butyryl-[acp] + Malonyl-[acyl-carrier protein] <=> 3-Oxohexanoyl-[acp] + CO2 + Acyl-carrier protein (R04952, EC 2.3.1.179, 2.3.1.41). Catalysed by 3-oxoacyl-[acyl-carrier-protein] synthase I: A1122_12260, A1122_18645; 3-oxoacyl-[acyl-carrier-protein] synthase II: A1122_17880, A1122_19280.
Step 6: 3-Oxohexanoyl-[acp] <=> (3R)-3-Hydroxyhexanoyl-[acyl-carrier protein]. (3R)-3-Hydroxyhexanoyl-[acyl-carrier protein] + NADP+ <=> 3-Oxohexanoyl-[acp] + NADPH + H+ (R04953, EC 1.1.1.100). Catalysed by 3-oxoacyl-[acyl-carrier protein] reductase: fabG, A1122_18640.
Step 7: (3R)-3-Hydroxyhexanoyl-[acyl-carrier protein] <=> trans-Hex-2-enoyl-[acp]. (3R)-3-Hydroxyhexanoyl-[acyl-carrier protein] <=> trans-Hex-2-enoyl-[acp] + H2O (R04954, EC 4.2.1.59). Catalysed by 3-hydroxyacyl-[acyl-carrier protein] dehydratase / trans-2-decenoyl-[acyl-carrier protein] isomerase: A1122_18780; 3-hydroxyacyl-[acyl-carrier-protein] dehydratase: A1122_18650, fabZ.
Step 8: trans-Hex-2-enoyl-[acp] <=> Hexanoyl-[acp]. Hexanoyl-[acp] + NAD+ <=> trans-Hex-2-enoyl-[acp] + NADH + H+ (R04955, EC 1.3.1.9). Catalysed by enoyl-[acyl-carrier protein] reductase / trans-2-enoyl-CoA reductase (NAD+): A1122_05295.
Step 9: Hexanoyl-[acp] + Malonyl-[acyl-carrier protein] <=> 3-Oxooctanoyl-[acp]. Hexanoyl-[acp] + Malonyl-[acyl-carrier protein] <=> 3-Oxooctanoyl-[acp] + CO2 + Acyl-carrier protein (R04957, EC 2.3.1.179, 2.3.1.41). Catalysed by 3-oxoacyl-[acyl-carrier-protein] synthase I: A1122_12260, A1122_18645; 3-oxoacyl-[acyl-carrier-protein] synthase II: A1122_17880, A1122_19280.
Step 10: 3-Oxooctanoyl-[acp] <=> (3R)-3-Hydroxyoctanoyl-[acyl-carrier protein]. (3R)-3-Hydroxyoctanoyl-[acyl-carrier protein] + NADP+ <=> 3-Oxooctanoyl-[acp] + NADPH + H+ (R04536, EC 1.1.1.100). Catalysed by 3-oxoacyl-[acyl-carrier protein] reductase: fabG, A1122_18640.
Step 11: (3R)-3-Hydroxyoctanoyl-[acyl-carrier protein] <=> trans-Oct-2-enoyl-[acp]. (3R)-3-Hydroxyoctanoyl-[acyl-carrier protein] <=> trans-Oct-2-enoyl-[acp] + H2O (R04537, EC 4.2.1.59). Catalysed by 3-hydroxyacyl-[acyl-carrier protein] dehydratase / trans-2-decenoyl-[acyl-carrier protein] isomerase: A1122_18780; 3-hydroxyacyl-[acyl-carrier-protein] dehydratase: A1122_18650, fabZ.
Step 12: trans-Oct-2-enoyl-[acp] <=> Octanoyl-[acp]. Octanoyl-[acp] + NAD+ <=> trans-Oct-2-enoyl-[acp] + NADH + H+ (R04958, EC 1.3.1.9). Catalysed by enoyl-[acyl-carrier protein] reductase / trans-2-enoyl-CoA reductase (NAD+): A1122_05295.
Step 13: Octanoyl-[acp] + Malonyl-[acyl-carrier protein] <=> 3-Oxodecanoyl-[acp]. Octanoyl-[acp] + Malonyl-[acyl-carrier protein] <=> 3-Oxodecanoyl-[acp] + CO2 + Acyl-carrier protein (R04960, EC 2.3.1.179, 2.3.1.41). Catalysed by 3-oxoacyl-[acyl-carrier-protein] synthase I: A1122_12260, A1122_18645; 3-oxoacyl-[acyl-carrier-protein] synthase II: A1122_17880, A1122_19280.
Step 14: 3-Oxodecanoyl-[acp] <=> (3R)-3-Hydroxydecanoyl-[acyl-carrier protein]. (3R)-3-Hydroxydecanoyl-[acyl-carrier protein] + NADP+ <=> 3-Oxodecanoyl-[acp] + NADPH (R04534, EC 1.1.1.100). Catalysed by 3-oxoacyl-[acyl-carrier protein] reductase: fabG, A1122_18640.
Step 15: (3R)-3-Hydroxydecanoyl-[acyl-carrier protein] <=> trans-Dec-2-enoyl-[acp]. (3R)-3-Hydroxydecanoyl-[acyl-carrier protein] <=> trans-Dec-2-enoyl-[acp] + H2O (R04535, EC 4.2.1.59). Catalysed by 3-hydroxyacyl-[acyl-carrier protein] dehydratase / trans-2-decenoyl-[acyl-carrier protein] isomerase: A1122_18780; 3-hydroxyacyl-[acyl-carrier-protein] dehydratase: A1122_18650, fabZ.
Step 16: trans-Dec-2-enoyl-[acp] <=> Decanoyl-[acp]. Decanoyl-[acp] + NAD+ <=> trans-Dec-2-enoyl-[acp] + NADH + H+ (R04961, EC 1.3.1.9). Catalysed by enoyl-[acyl-carrier protein] reductase / trans-2-enoyl-CoA reductase (NAD+): A1122_05295.
Step 17: Decanoyl-[acp] + Malonyl-[acyl-carrier protein] <=> 3-Oxododecanoyl-[acp]. Decanoyl-[acp] + Malonyl-[acyl-carrier protein] <=> 3-Oxododecanoyl-[acp] + CO2 + Acyl-carrier protein (R04963, EC 2.3.1.179, 2.3.1.41). Catalysed by 3-oxoacyl-[acyl-carrier-protein] synthase I: A1122_12260, A1122_18645; 3-oxoacyl-[acyl-carrier-protein] synthase II: A1122_17880, A1122_19280.
Step 18: 3-Oxododecanoyl-[acp] <=> (3R)-3-Hydroxydodecanoyl-[acyl-carrier protein]. (3R)-3-Hydroxydodecanoyl-[acyl-carrier protein] + NADP+ <=> 3-Oxododecanoyl-[acp] + NADPH + H+ (R04964, EC 1.1.1.100). Catalysed by 3-oxoacyl-[acyl-carrier protein] reductase: fabG, A1122_18640.
Step 19: (3R)-3-Hydroxydodecanoyl-[acyl-carrier protein] <=> trans-Dodec-2-enoyl-[acp]. (3R)-3-Hydroxydodecanoyl-[acyl-carrier protein] <=> trans-Dodec-2-enoyl-[acp] + H2O (R04965, EC 4.2.1.59). Catalysed by 3-hydroxyacyl-[acyl-carrier protein] dehydratase / trans-2-decenoyl-[acyl-carrier protein] isomerase: A1122_18780; 3-hydroxyacyl-[acyl-carrier-protein] dehydratase: A1122_18650, fabZ.
Step 20: trans-Dodec-2-enoyl-[acp] <=> Dodecanoyl-[acyl-carrier protein]. Dodecanoyl-[acyl-carrier protein] + NAD+ <=> trans-Dodec-2-enoyl-[acp] + NADH + H+ (R04724, EC 1.3.1.9). Catalysed by enoyl-[acyl-carrier protein] reductase / trans-2-enoyl-CoA reductase (NAD+): A1122_05295.
Step 21: Dodecanoyl-[acyl-carrier protein] + Malonyl-[acyl-carrier protein] <=> 3-Oxotetradecanoyl-[acp]. Dodecanoyl-[acyl-carrier protein] + Malonyl-[acyl-carrier protein] <=> 3-Oxotetradecanoyl-[acp] + CO2 + Acyl-carrier protein (R04726, EC 2.3.1.179, 2.3.1.41). Catalysed by 3-oxoacyl-[acyl-carrier-protein] synthase I: A1122_12260, A1122_18645; 3-oxoacyl-[acyl-carrier-protein] synthase II: A1122_17880, A1122_19280.
Step 22: 3-Oxotetradecanoyl-[acp] <=> (3R)-3-Hydroxytetradecanoyl-[acyl-carrier protein]. (3R)-3-Hydroxytetradecanoyl-[acyl-carrier protein] + NADP+ <=> 3-Oxotetradecanoyl-[acp] + NADPH + H+ (R04566, EC 1.1.1.100). Catalysed by 3-oxoacyl-[acyl-carrier protein] reductase: fabG, A1122_18640.
Step 23: (3R)-3-Hydroxytetradecanoyl-[acyl-carrier protein] <=> trans-Tetradec-2-enoyl-[acp]. (3R)-3-Hydroxytetradecanoyl-[acyl-carrier protein] <=> trans-Tetradec-2-enoyl-[acp] + H2O (R04568, EC 4.2.1.59). Catalysed by 3-hydroxyacyl-[acyl-carrier protein] dehydratase / trans-2-decenoyl-[acyl-carrier protein] isomerase: A1122_18780; 3-hydroxyacyl-[acyl-carrier-protein] dehydratase: A1122_18650, fabZ.
Step 24: trans-Tetradec-2-enoyl-[acp] <=> Tetradecanoyl-[acp]. Tetradecanoyl-[acp] + NAD+ <=> trans-Tetradec-2-enoyl-[acp] + NADH + H+ (R04966, EC 1.3.1.9). Catalysed by enoyl-[acyl-carrier protein] reductase / trans-2-enoyl-CoA reductase (NAD+): A1122_05295.
Step 25: Tetradecanoyl-[acp] + Malonyl-[acyl-carrier protein] <=> 3-Oxohexadecanoyl-[acp]. Tetradecanoyl-[acp] + Malonyl-[acyl-carrier protein] <=> 3-Oxohexadecanoyl-[acp] + CO2 + Acyl-carrier protein (R04968, EC 2.3.1.179, 2.3.1.41). Catalysed by 3-oxoacyl-[acyl-carrier-protein] synthase I: A1122_12260, A1122_18645; 3-oxoacyl-[acyl-carrier-protein] synthase II: A1122_17880, A1122_19280.
Step 26: 3-Oxohexadecanoyl-[acp] <=> (3R)-3-Hydroxypalmitoyl-[acyl-carrier protein]. (3R)-3-Hydroxypalmitoyl-[acyl-carrier protein] + NADP+ <=> 3-Oxohexadecanoyl-[acp] + NADPH + H+ (R04543, EC 1.1.1.100). Catalysed by 3-oxoacyl-[acyl-carrier protein] reductase: fabG, A1122_18640.
Step 27: (3R)-3-Hydroxypalmitoyl-[acyl-carrier protein] <=> trans-Hexadec-2-enoyl-[acp]. (3R)-3-Hydroxypalmitoyl-[acyl-carrier protein] <=> trans-Hexadec-2-enoyl-[acp] + H2O (R04544, EC 4.2.1.59). Catalysed by 3-hydroxyacyl-[acyl-carrier protein] dehydratase / trans-2-decenoyl-[acyl-carrier protein] isomerase: A1122_18780; 3-hydroxyacyl-[acyl-carrier-protein] dehydratase: A1122_18650, fabZ.
Step 28: trans-Hexadec-2-enoyl-[acp] <=> Hexadecanoyl-[acp]. Hexadecanoyl-[acp] + NAD+ <=> trans-Hexadec-2-enoyl-[acp] + NADH + H+ (R04969, EC 1.3.1.9). Catalysed by enoyl-[acyl-carrier protein] reductase / trans-2-enoyl-CoA reductase (NAD+): A1122_05295.

beta-Oxidation (module M00087, complete in this genome)
Step 1: Palmitoyl-CoA <=> trans-Hexadec-2-enoyl-CoA. Palmitoyl-CoA + FAD <=> trans-Hexadec-2-enoyl-CoA + FADH2 (R01279, EC 1.3.99.-). Catalysed by acyl-CoA dehydrogenase: fadE (A1122_09765).
Step 2: trans-Hexadec-2-enoyl-CoA <=> (S)-3-Hydroxyhexadecanoyl-CoA. (S)-3-Hydroxyhexadecanoyl-CoA <=> trans-Hexadec-2-enoyl-CoA + H2O (R04738, EC 4.2.1.17). Catalysed by 3-hydroxyacyl-CoA dehydrogenase / enoyl-CoA hydratase / 3-hydroxybutyryl-CoA epimerase: fadJ (A1122_12310); 3-hydroxyacyl-CoA dehydrogenase / enoyl-CoA hydratase / 3-hydroxybutyryl-CoA epimerase / enoyl-CoA isomerase: fadB (A1122_07015).
Step 3: (S)-3-Hydroxyhexadecanoyl-CoA <=> 3-Oxopalmitoyl-CoA. (S)-3-Hydroxyhexadecanoyl-CoA + NAD+ <=> 3-Oxopalmitoyl-CoA + NADH + H+ (R04737, EC 1.1.1.35). Catalysed by 3-hydroxyacyl-CoA dehydrogenase / enoyl-CoA hydratase / 3-hydroxybutyryl-CoA epimerase: fadJ; 3-hydroxyacyl-CoA dehydrogenase / enoyl-CoA hydratase / 3-hydroxybutyryl-CoA epimerase / enoyl-CoA isomerase: fadB.
Step 4: 3-Oxopalmitoyl-CoA <=> Tetradecanoyl-CoA + Acetyl-CoA. Tetradecanoyl-CoA + Acetyl-CoA <=> CoA + 3-Oxopalmitoyl-CoA (R03991, EC 2.3.1.16). Catalysed by acetyl-CoA acyltransferase: fadA (A1122_07010), fadI (A1122_12315).
Step 5: Tetradecanoyl-CoA <=> trans-Tetradec-2-enoyl-CoA. Tetradecanoyl-CoA + FAD <=> trans-Tetradec-2-enoyl-CoA + FADH2 (R03990, EC 1.3.99.-). Catalysed by acyl-CoA dehydrogenase: fadE.
Step 6: trans-Tetradec-2-enoyl-CoA <=> (S)-3-Hydroxytetradecanoyl-CoA. (S)-3-Hydroxytetradecanoyl-CoA <=> trans-Tetradec-2-enoyl-CoA + H2O (R04740, EC 4.2.1.17). Catalysed by 3-hydroxyacyl-CoA dehydrogenase / enoyl-CoA hydratase / 3-hydroxybutyryl-CoA epimerase: fadJ; 3-hydroxyacyl-CoA dehydrogenase / enoyl-CoA hydratase / 3-hydroxybutyryl-CoA epimerase / enoyl-CoA isomerase: fadB.
Step 7: (S)-3-Hydroxytetradecanoyl-CoA <=> 3-Oxotetradecanoyl-CoA. (S)-3-Hydroxytetradecanoyl-CoA + NAD+ <=> 3-Oxotetradecanoyl-CoA + NADH (R04739, EC 1.1.1.35). Catalysed by 3-hydroxyacyl-CoA dehydrogenase / enoyl-CoA hydratase / 3-hydroxybutyryl-CoA epimerase: fadJ; 3-hydroxyacyl-CoA dehydrogenase / enoyl-CoA hydratase / 3-hydroxybutyryl-CoA epimerase / enoyl-CoA isomerase: fadB.
Step 8: 3-Oxotetradecanoyl-CoA <=> Lauroyl-CoA + Acetyl-CoA. Lauroyl-CoA + Acetyl-CoA <=> CoA + 3-Oxotetradecanoyl-CoA (R03858, EC 2.3.1.16). Catalysed by acetyl-CoA acyltransferase: fadA, fadI.
Step 9: Lauroyl-CoA <=> 2-trans-Dodecenoyl-CoA. Lauroyl-CoA + FAD <=> 2-trans-Dodecenoyl-CoA + FADH2 (R03857, EC 1.3.99.-). Catalysed by acyl-CoA dehydrogenase: fadE.
Step 10: 2-trans-Dodecenoyl-CoA <=> (S)-3-Hydroxydodecanoyl-CoA. (S)-3-Hydroxydodecanoyl-CoA <=> 2-trans-Dodecenoyl-CoA + H2O (R04170, EC 4.2.1.17). Catalysed by 3-hydroxyacyl-CoA dehydrogenase / enoyl-CoA hydratase / 3-hydroxybutyryl-CoA epimerase: fadJ; 3-hydroxyacyl-CoA dehydrogenase / enoyl-CoA hydratase / 3-hydroxybutyryl-CoA epimerase / enoyl-CoA isomerase: fadB.
Step 11: (S)-3-Hydroxydodecanoyl-CoA <=> 3-Oxododecanoyl-CoA. (S)-3-Hydroxydodecanoyl-CoA + NAD+ <=> 3-Oxododecanoyl-CoA + NADH + H+ (R04741, EC 1.1.1.35). Catalysed by 3-hydroxyacyl-CoA dehydrogenase / enoyl-CoA hydratase / 3-hydroxybutyryl-CoA epimerase: fadJ; 3-hydroxyacyl-CoA dehydrogenase / enoyl-CoA hydratase / 3-hydroxybutyryl-CoA epimerase / enoyl-CoA isomerase: fadB.
Step 12: 3-Oxododecanoyl-CoA <=> Decanoyl-CoA + Acetyl-CoA. Decanoyl-CoA + Acetyl-CoA <=> CoA + 3-Oxododecanoyl-CoA (R04742, EC 2.3.1.16). Catalysed by acetyl-CoA acyltransferase: fadA, fadI.
Step 13: Decanoyl-CoA <=> trans-Dec-2-enoyl-CoA. Decanoyl-CoA + FAD <=> trans-Dec-2-enoyl-CoA + FADH2 (R04754, EC 1.3.99.-). Catalysed by acyl-CoA dehydrogenase: fadE.
Step 14: trans-Dec-2-enoyl-CoA <=> (S)-Hydroxydecanoyl-CoA. (S)-Hydroxydecanoyl-CoA <=> trans-Dec-2-enoyl-CoA + H2O (R04744, EC 4.2.1.17). Catalysed by 3-hydroxyacyl-CoA dehydrogenase / enoyl-CoA hydratase / 3-hydroxybutyryl-CoA epimerase: fadJ; 3-hydroxyacyl-CoA dehydrogenase / enoyl-CoA hydratase / 3-hydroxybutyryl-CoA epimerase / enoyl-CoA isomerase: fadB.
Step 15: (S)-Hydroxydecanoyl-CoA <=> 3-Oxodecanoyl-CoA. Reaction R04743. No gene is listed for this step.
Step 16: 3-Oxodecanoyl-CoA <=> Octanoyl-CoA + Acetyl-CoA. Octanoyl-CoA + Acetyl-CoA <=> CoA + 3-Oxodecanoyl-CoA (R03778, EC 2.3.1.16). Catalysed by acetyl-CoA acyltransferase: fadA, fadI.
Step 17: Octanoyl-CoA <=> trans-Oct-2-enoyl-CoA. Octanoyl-CoA + FAD <=> trans-Oct-2-enoyl-CoA + FADH2 (R03777, EC 1.3.99.-). Catalysed by acyl-CoA dehydrogenase: fadE.
Step 18: trans-Oct-2-enoyl-CoA <=> (S)-3-Hydroxyoctanoyl-CoA. (S)-3-Hydroxyoctanoyl-CoA <=> trans-Oct-2-enoyl-CoA + H2O (R04746, EC 4.2.1.17). Catalysed by 3-hydroxyacyl-CoA dehydrogenase / enoyl-CoA hydratase / 3-hydroxybutyryl-CoA epimerase: fadJ; 3-hydroxyacyl-CoA dehydrogenase / enoyl-CoA hydratase / 3-hydroxybutyryl-CoA epimerase / enoyl-CoA isomerase: fadB.
Step 19: (S)-3-Hydroxyoctanoyl-CoA <=> 3-Oxooctanoyl-CoA. (S)-3-Hydroxyoctanoyl-CoA + NAD+ <=> 3-Oxooctanoyl-CoA + NADH + H+ (R04745, EC 1.1.1.35). Catalysed by 3-hydroxyacyl-CoA dehydrogenase / enoyl-CoA hydratase / 3-hydroxybutyryl-CoA epimerase: fadJ; 3-hydroxyacyl-CoA dehydrogenase / enoyl-CoA hydratase / 3-hydroxybutyryl-CoA epimerase / enoyl-CoA isomerase: fadB.
Step 20: 3-Oxooctanoyl-CoA <=> Hexanoyl-CoA + Acetyl-CoA. Hexanoyl-CoA + Acetyl-CoA <=> CoA + 3-Oxooctanoyl-CoA (R04747, EC 2.3.1.16). Catalysed by acetyl-CoA acyltransferase: fadA, fadI.
Step 21: Hexanoyl-CoA <=> trans-Hex-2-enoyl-CoA. Hexanoyl-CoA + FAD <=> trans-Hex-2-enoyl-CoA + FADH2 (R04751, EC 1.3.99.-). Catalysed by acyl-CoA dehydrogenase: fadE.
Step 22: trans-Hex-2-enoyl-CoA <=> (S)-Hydroxyhexanoyl-CoA. (S)-Hydroxyhexanoyl-CoA <=> trans-Hex-2-enoyl-CoA + H2O (R04749, EC 4.2.1.17). Catalysed by 3-hydroxyacyl-CoA dehydrogenase / enoyl-CoA hydratase / 3-hydroxybutyryl-CoA epimerase: fadJ; 3-hydroxyacyl-CoA dehydrogenase / enoyl-CoA hydratase / 3-hydroxybutyryl-CoA epimerase / enoyl-CoA isomerase: fadB.
Step 23: (S)-Hydroxyhexanoyl-CoA <=> 3-Oxohexanoyl-CoA. (S)-Hydroxyhexanoyl-CoA + NAD+ <=> 3-Oxohexanoyl-CoA + NADH + H+ (R04748, EC 1.1.1.35). Catalysed by 3-hydroxyacyl-CoA dehydrogenase / enoyl-CoA hydratase / 3-hydroxybutyryl-CoA epimerase: fadJ; 3-hydroxyacyl-CoA dehydrogenase / enoyl-CoA hydratase / 3-hydroxybutyryl-CoA epimerase / enoyl-CoA isomerase: fadB.
Step 24: 3-Oxohexanoyl-CoA <=> Butanoyl-CoA + Acetyl-CoA. Acetyl-CoA + Butanoyl-CoA <=> CoA + 3-Oxohexanoyl-CoA (R01177, EC 2.3.1.16). Catalysed by acetyl-CoA acyltransferase: fadA, fadI.
Step 25: Butanoyl-CoA <=> Crotonoyl-CoA. Butanoyl-CoA + FAD <=> FADH2 + Crotonoyl-CoA (R01175, EC 1.3.99.-). Catalysed by acyl-CoA dehydrogenase: fadE.
Step 26: Crotonoyl-CoA <=> (S)-3-Hydroxybutanoyl-CoA. (S)-3-Hydroxybutanoyl-CoA <=> Crotonoyl-CoA + H2O (R03026, EC 4.2.1.17). Catalysed by 3-hydroxyacyl-CoA dehydrogenase / enoyl-CoA hydratase / 3-hydroxybutyryl-CoA epimerase: fadJ; 3-hydroxyacyl-CoA dehydrogenase / enoyl-CoA hydratase / 3-hydroxybutyryl-CoA epimerase / enoyl-CoA isomerase: fadB.
Step 27: (S)-3-Hydroxybutanoyl-CoA <=> Acetoacetyl-CoA. (S)-3-Hydroxybutanoyl-CoA + NAD+ <=> Acetoacetyl-CoA + NADH + H+ (R01975, EC 1.1.1.35). Catalysed by 3-hydroxyacyl-CoA dehydrogenase / enoyl-CoA hydratase / 3-hydroxybutyryl-CoA epimerase: fadJ; 3-hydroxyacyl-CoA dehydrogenase / enoyl-CoA hydratase / 3-hydroxybutyryl-CoA epimerase / enoyl-CoA isomerase: fadB.
Step 28: Acetoacetyl-CoA <=> Acetyl-CoA. 2 Acetyl-CoA <=> CoA + Acetoacetyl-CoA (R00238, EC 2.3.1.16). Catalysed by acetyl-CoA acyltransferase: fadA, fadI.

Tetrahydrofolate biosynthesis, GTP => THF (module M00126, complete in this genome)
Step 1: GTP <=> Formamidopyrimidine nucleoside triphosphate. GTP + H2O <=> Formamidopyrimidine nucleoside triphosphate (R00428, EC 3.5.4.16). Catalysed by GTP cyclohydrolase IA: folE (A1122_18390).
Step 2: Formamidopyrimidine nucleoside triphosphate <=> 2,5-Diaminopyrimidine nucleoside triphosphate. Formamidopyrimidine nucleoside triphosphate + H2O <=> 2,5-Diaminopyrimidine nucleoside triphosphate + Formate (R05046, EC 3.5.4.16). Catalysed by GTP cyclohydrolase IA: folE.
Step 3: 2,5-Diaminopyrimidine nucleoside triphosphate <=> 2,5-Diamino-6-(5'-triphosphoryl-3',4'-trihydroxy-2'-oxopentyl)-amino-4-oxopyrimidine (R05048, EC 3.5.4.16). Catalysed by GTP cyclohydrolase IA: folE.
Step 4: 2,5-Diamino-6-(5'-triphosphoryl-3',4'-trihydroxy-2'-oxopentyl)-amino-4-oxopyrimidine <=> 7,8-Dihydroneopterin 3'-triphosphate. 7,8-Dihydroneopterin 3'-triphosphate + H2O <=> 2,5-Diamino-6-(5'-triphosphoryl-3',4'-trihydroxy-2'-oxopentyl)-amino-4-oxopyrimidine (R04639, EC 3.5.4.16). Catalysed by GTP cyclohydrolase IA: folE.
Step 5: 7,8-Dihydroneopterin 3'-triphosphate <=> Dihydroneopterin phosphate. 7,8-Dihydroneopterin 3'-triphosphate + H2O <=> Dihydroneopterin phosphate + Diphosphate (R04638, EC 3.6.1.67). Catalysed by dihydroneopterin triphosphate diphosphatase: nudB (A1122_15890).
Step 6: Dihydroneopterin phosphate <=> 7,8-Dihydroneopterin. Reaction R04621. No gene is listed for this step.
* Alternative to steps 5-6: 7,8-Dihydroneopterin 3'-triphosphate <=> 7,8-Dihydroneopterin. 7,8-Dihydroneopterin 3'-triphosphate + 3 H2O <=> 7,8-Dihydroneopterin + 3 Orthophosphate (R04620, EC 3.1.3.1). Catalysed by alkaline phosphatase: A1122_14650.
Step 7: 7,8-Dihydroneopterin <=> 6-(Hydroxymethyl)-7,8-dihydropterin. 7,8-Dihydroneopterin <=> Glycolaldehyde + 6-(Hydroxymethyl)-7,8-dihydropterin (R03504, EC 4.1.2.25). Catalysed by 7,8-dihydroneopterin aldolase/epimerase/oxygenase: folB (A1122_01835).
Step 8: 6-(Hydroxymethyl)-7,8-dihydropterin <=> 6-Hydroxymethyl-7,8-dihydropterin diphosphate. ATP + 6-(Hydroxymethyl)-7,8-dihydropterin <=> AMP + 6-Hydroxymethyl-7,8-dihydropterin diphosphate (R03503, EC 2.7.6.3). Catalysed by 2-amino-4-hydroxy-6-hydroxymethyldihydropteridine diphosphokinase: A1122_08915.
Step 9: From the product of step 7: 6-(Hydroxymethyl)-7,8-dihydropterin <=> Dihydropteroate. 6-(Hydroxymethyl)-7,8-dihydropterin + 4-Aminobenzoate <=> Dihydropteroate + H2O (R03066, EC 2.5.1.15). Catalysed by dihydropteroate synthase: folP (A1122_08395).
Step 10: From the product of step 8: 6-Hydroxymethyl-7,8-dihydropterin diphosphate <=> Dihydropteroate. 6-Hydroxymethyl-7,8-dihydropterin diphosphate + 4-Aminobenzoate <=> Diphosphate + Dihydropteroate (R03067, EC 2.5.1.15). Catalysed by dihydropteroate synthase: folP.
Step 11: Dihydropteroate <=> Dihydrofolate. ATP + Dihydropteroate + L-Glutamate <=> ADP + Orthophosphate + Dihydrofolate (R02237, EC 6.3.2.12, 6.3.2.17). Catalysed by dihydrofolate synthase / folylpolyglutamate synthase: A1122_12190.
Step 12: Dihydrofolate <=> Tetrahydrofolate. Tetrahydrofolate + NAD+ <=> Dihydrofolate + NADH + H+ (R00936, EC 1.5.1.3). Catalysed by dihydrofolate reductase: folA (A1122_02655). Alternatively: Tetrahydrofolate + NADP+ <=> Dihydrofolate + NADPH + H+ (R00939, EC 1.5.1.3). Catalysed by dihydrofolate reductase: folA.

De novo purine biosynthesis, PRPP + glutamine => IMP (module M00048, complete in this genome)
Step 1: 5-Phospho-alpha-D-ribose 1-diphosphate + L-Glutamine <=> 5-Phosphoribosylamine. 5-Phosphoribosylamine + Diphosphate + L-Glutamate <=> L-Glutamine + 5-Phospho-alpha-D-ribose 1-diphosphate + H2O (R01072, EC 2.4.2.14). Catalysed by amidophosphoribosyltransferase: A1122_12175.
Step 2: 5-Phosphoribosylamine <=> 5'-Phosphoribosylglycinamide. ATP + 5-Phosphoribosylamine + Glycine <=> ADP + Orthophosphate + 5'-Phosphoribosylglycinamide (R04144, EC 6.3.4.13). Catalysed by phosphoribosylamine---glycine ligase: A1122_07205.
Step 3: 5'-Phosphoribosylglycinamide <=> 5'-Phosphoribosyl-N-formylglycinamide. 10-Formyltetrahydrofolate + 5'-Phosphoribosylglycinamide <=> Tetrahydrofolate + 5'-Phosphoribosyl-N-formylglycinamide (R04325, EC 2.1.2.2). Catalysed by phosphoribosylglycinamide formyltransferase 1: purN (A1122_11430). Alternatively: Formate + ATP + 5'-Phosphoribosylglycinamide <=> ADP + Orthophosphate + 5'-Phosphoribosyl-N-formylglycinamide (R06974, EC 6.3.1.21). Catalysed by phosphoribosylglycinamide formyltransferase 2: purT (A1122_16990).
Step 4: 5'-Phosphoribosyl-N-formylglycinamide <=> 2-(Formamido)-N1-(5'-phosphoribosyl)acetamidine. ATP + 5'-Phosphoribosyl-N-formylglycinamide + L-Glutamine + H2O <=> ADP + Orthophosphate + 2-(Formamido)-N1-(5'-phosphoribosyl)acetamidine + L-Glutamate (R04463, EC 6.3.5.3). Catalysed by phosphoribosylformylglycinamidine synthase: A1122_11930.
Step 5: 2-(Formamido)-N1-(5'-phosphoribosyl)acetamidine <=> Aminoimidazole ribotide. ATP + 2-(Formamido)-N1-(5'-phosphoribosyl)acetamidine <=> ADP + Orthophosphate + Aminoimidazole ribotide (R04208, EC 6.3.3.1). Catalysed by phosphoribosylformylglycinamidine cyclo-ligase: A1122_11425.
Step 6: Aminoimidazole ribotide <=> 5-Carboxyamino-1-(5-phospho-D-ribosyl)imidazole. ATP + Aminoimidazole ribotide + HCO3- <=> ADP + Orthophosphate + 5-Carboxyamino-1-(5-phospho-D-ribosyl)imidazole (R07404, EC 6.3.4.18). Catalysed by 5-(carboxyamino)imidazole ribonucleotide synthase: A1122_10575.
Step 7: 5-Carboxyamino-1-(5-phospho-D-ribosyl)imidazole <=> 1-(5-Phospho-D-ribosyl)-5-amino-4-imidazolecarboxylate (R07405, EC 5.4.99.18). Catalysed by 5-(carboxyamino)imidazole ribonucleotide mutase: A1122_10580.
Step 8: 1-(5-Phospho-D-ribosyl)-5-amino-4-imidazolecarboxylate <=> 1-(5'-Phosphoribosyl)-5-amino-4-(N-succinocarboxamide)-imidazole. ATP + 1-(5-Phospho-D-ribosyl)-5-amino-4-imidazolecarboxylate + L-Aspartate <=> ADP + Orthophosphate + 1-(5'-Phosphoribosyl)-5-amino-4-(N-succinocarboxamide)-imidazole (R04591, EC 6.3.2.6). Catalysed by phosphoribosylaminoimidazole-succinocarboxamide synthase: A1122_10670.
Step 9: 1-(5'-Phosphoribosyl)-5-amino-4-(N-succinocarboxamide)-imidazole <=> 1-(5'-Phosphoribosyl)-5-amino-4-imidazolecarboxamide. 1-(5'-Phosphoribosyl)-5-amino-4-(N-succinocarboxamide)-imidazole <=> Fumarate + 1-(5'-Phosphoribosyl)-5-amino-4-imidazolecarboxamide (R04559, EC 4.3.2.2). Catalysed by adenylosuccinate lyase: A1122_17700.
Step 10: 1-(5'-Phosphoribosyl)-5-amino-4-imidazolecarboxamide <=> 1-(5'-Phosphoribosyl)-5-formamido-4-imidazolecarboxamide. 10-Formyltetrahydrofolate + 1-(5'-Phosphoribosyl)-5-amino-4-imidazolecarboxamide <=> Tetrahydrofolate + 1-(5'-Phosphoribosyl)-5-formamido-4-imidazolecarboxamide (R04560, EC 2.1.2.3). Catalysed by phosphoribosylaminoimidazolecarboxamide formyltransferase / IMP cyclohydrolase: purH (A1122_07210).
Step 11: 1-(5'-Phosphoribosyl)-5-formamido-4-imidazolecarboxamide <=> IMP. IMP + H2O <=> 1-(5'-Phosphoribosyl)-5-formamido-4-imidazolecarboxamide (R01127, EC 3.5.4.10). Catalysed by phosphoribosylaminoimidazolecarboxamide formyltransferase / IMP cyclohydrolase: purH.

Pentose phosphate pathway (Pentose phosphate cycle) (module M00004, complete in this genome)
Step 1: beta-D-Glucose 6-phosphate <=> D-Glucono-1,5-lactone 6-phosphate. beta-D-Glucose 6-phosphate + NADP+ <=> D-Glucono-1,5-lactone 6-phosphate + NADPH + H+ (R02736, EC 1.1.1.363, 1.1.1.49). Catalysed by glucose-6-phosphate 1-dehydrogenase: A1122_15825. Alternatively: beta-D-Glucose 6-phosphate + NAD+ <=> D-Glucono-1,5-lactone 6-phosphate + NADH + H+ (R10907, EC 1.1.1.363). Catalysed by glucose-6-phosphate 1-dehydrogenase: A1122_15825.
Step 2: D-Glucono-1,5-lactone 6-phosphate <=> 6-Phospho-D-gluconate. D-Glucono-1,5-lactone 6-phosphate + H2O <=> 6-Phospho-D-gluconate (R02035, EC 3.1.1.31). Catalysed by 6-phosphogluconolactonase: A1122_19615.
Step 3: 6-Phospho-D-gluconate <=> D-Ribulose 5-phosphate. 6-Phospho-D-gluconate + NADP+ <=> D-Ribulose 5-phosphate + CO2 + NADPH + H+ (R01528, EC 1.1.1.44). Catalysed by 6-phosphogluconate dehydrogenase: A1122_18195. Alternatively: 6-Phospho-D-gluconate + NAD+ <=> D-Ribulose 5-phosphate + CO2 + NADH + H+ (R10221, EC 1.1.1.343). Catalysed by 6-phosphogluconate dehydrogenase: A1122_18195.
Step 4: D-Ribulose 5-phosphate <=> D-Xylulose 5-phosphate (R01529, EC 5.1.3.1). Catalysed by ribulose-phosphate 3-epimerase: A1122_04370.
Step 5: From the product of step 3: D-Ribulose 5-phosphate <=> D-Ribose 5-phosphate. D-Ribose 5-phosphate <=> D-Ribulose 5-phosphate (R01056, EC 5.3.1.6). Catalysed by ribose 5-phosphate isomerase A: A1122_00435, A1122_20355; ribose 5-phosphate isomerase B: A1122_09165.
Step 6: D-Ribose 5-phosphate + D-Xylulose 5-phosphate <=> Sedoheptulose 7-phosphate + D-Glyceraldehyde 3-phosphate. Sedoheptulose 7-phosphate + D-Glyceraldehyde 3-phosphate <=> D-Ribose 5-phosphate + D-Xylulose 5-phosphate (R01641, EC 2.2.1.1). Catalysed by transketolase: A1122_00375, A1122_09365, A1122_09370.
Step 7: Sedoheptulose 7-phosphate + D-Glyceraldehyde 3-phosphate <=> D-Erythrose 4-phosphate + D-Fructose 6-phosphate (R08575, EC 2.2.1.2). Catalysed by transaldolase: A1122_02765.
Step 8: D-Erythrose 4-phosphate + D-Xylulose 5-phosphate <=> D-Fructose 6-phosphate + D-Glyceraldehyde 3-phosphate. D-Fructose 6-phosphate + D-Glyceraldehyde 3-phosphate <=> D-Erythrose 4-phosphate + D-Xylulose 5-phosphate (R01067, EC 2.2.1.1). Catalysed by transketolase: A1122_00375, A1122_09365, A1122_09370.
Step 9: D-Fructose 6-phosphate <=> alpha-D-Glucose 6-phosphate. alpha-D-Glucose 6-phosphate <=> D-Fructose 6-phosphate (R13199, EC 5.3.1.9). Catalysed by glucose-6-phosphate isomerase: pgi (A1122_07275).
Step 10: alpha-D-Glucose 6-phosphate <=> beta-D-Glucose 6-phosphate (R02739, EC 5.1.3.15, 5.3.1.9). Catalysed by glucose-6-phosphate 1-epimerase: A1122_15375; glucose-6-phosphate isomerase: pgi.

Citrate cycle (TCA cycle, Krebs cycle) (module M00009, complete in this genome)
Step 1: Acetyl-CoA + Oxaloacetate <=> Citrate. Citrate + CoA <=> Acetyl-CoA + H2O + Oxaloacetate (R00351, EC 2.3.3.1). Catalysed by citrate synthase: gltA (A1122_19395).
Step 2: Citrate <=> Isocitrate. Citrate <=> cis-Aconitate + H2O (R01325, EC 4.2.1.3). Catalysed by aconitate hydratase: A1122_15040; aconitate hydratase 2 / 2-methylisocitrate dehydratase: A1122_08830. Then: Isocitrate <=> cis-Aconitate + H2O (R01900, EC 4.2.1.3). Catalysed by aconitate hydratase: A1122_15040; aconitate hydratase 2 / 2-methylisocitrate dehydratase: A1122_08830. Alternatively: Citrate <=> Isocitrate (R01324, EC 4.2.1.3). Catalysed by aconitate hydratase: A1122_15040; aconitate hydratase 2 / 2-methylisocitrate dehydratase: A1122_08830.
Step 3: Isocitrate <=> 2-Oxoglutarate. Isocitrate + NADP+ <=> Oxalosuccinate + NADPH + H+ (R01899, EC 1.1.1.42). Catalysed by isocitrate dehydrogenase: A1122_17675. Then: Oxalosuccinate <=> 2-Oxoglutarate + CO2 (R00268, EC 1.1.1.42). Catalysed by isocitrate dehydrogenase: A1122_17675. Alternatively: Isocitrate + NADP+ <=> 2-Oxoglutarate + CO2 + NADPH + H+ (R00267, EC 1.1.1.42). Catalysed by isocitrate dehydrogenase: A1122_17675.
